Cardiolipin Biosynthesis CL(a-15:0/18:0/i-18:0/i-18:0) (SMP0320186)

Organism: Mus musculus
Category: Metabolite Pathway / Metabolic

Reactions among these elements
1. Dihydroxyacetone phosphate + NADH => Glycerol 3-phosphate + NAD; enzyme: Glycerol-3-phosphate dehydrogenase [NAD(+)], cytoplasmic (Gpd1)

Proteins
Glycerol-3-phosphate dehydrogenase [NAD(+)], cytoplasmic (Gpd1, P13707); Glycerol-3-phosphate dehydrogenase [NAD(+)], cytoplasmic (Gpd1, Q5DTS5); 1-Acyl-sn-glycerol-3-phosphate acyltransferase epsilon (Agpat5, Q9D1E8); 1-acyl-sn-glycerol-3-phosphate acyltransferase epsilon (Agpat5, Q8CGN6); Phosphatidate cytidylyltransferase 2 (Cds2, Q99L43); Phosphatidate cytidylyltransferase 2 (Cds2, Q6NSU1); CDP-diacylglycerol--glycerol-3-phosphate 3-phosphatidyltransferase, mitochondrial (Pgs1, Q8BHF7); CDP-diacylglycerol--glycerol-3-phosphate 3-phosphatidyltransferase, mitochondrial (Pgs1, Q8R4R7); Phosphatidylglycerophosphatase and protein-tyrosine phosphatase 1 (Ptpmt1, Q66GT5); Phosphatidylglycerophosphatase and protein-tyrosine phosphatase 1 (Ptpmt1, Q9D622); Glycerol-3-phosphate acyltransferase; Cardiolipin synthase

Genes in the diagram
Gpam, Crls1

Metabolites
Anteisopentadecanoyl-CoA; CDP-DG(i-18:0/i-18:0); Coenzyme A; Cytidine monophosphate; Cytidine triphosphate; Dihydroxyacetone phosphate; Glycerol 3-phosphate; Hydrogen Ion; NAD; NADH; PG(16:0/16:0); Phosphate; Pyrophosphate; Stearoyl-CoA; Water

Description
Cardiolipin (CL) is an important component of the inner mitochondrial membrane where it constitutes about 20% of the total lipid composition. It is essential for the optimal function of numerous enzymes that are involved in mitochondrial energy metabolism (Wikipedia). Cardiolipin biosynthesis occurs mainly in the mitochondria, but there also exists an alternative synthesis route for CDP-diacylglycerol that takes place in the endoplasmic reticulum. This second route may supplement this pathway. All membrane-localized enzymes are coloured dark green in the image. First, dihydroxyacetone phosphate (or glycerone phosphate) from glycolysis is used by the cytosolic enzyme glycerol-3-phosphate dehydrogenase [NAD(+)] to synthesize sn-glycerol 3-phosphate. Second, the mitochondrial outer membrane enzyme glycerol-3-phosphate acyltransferase esterifies an acyl-group to the sn-1 position of sn-glycerol 3-phosphate to form 1-acyl-sn-glycerol 3-phosphate (lysophosphatidic acid or LPA). Third, the enzyme 1-acyl-sn-glycerol-3-phosphate acyltransferase converts LPA into phosphatidic acid (PA or 1,2-diacyl-sn-glycerol 3-phosphate) by esterifying an acyl-group to the sn-2 position of the glycerol backbone. PA is then transferred to the inner mitochondrial membrane to continue cardiolipin synthesis. Fourth, magnesium-dependent phosphatidate cytidylyltransferase catalyzes the conversion of PA into CDP-diacylglycerol. Fifth, CDP-diacylglycerol--glycerol-3-phosphate 3-phosphatidyltransferase synthesizes phosphatidylglycerophosphate (PGP). Sixth, phosphatidylglycerophosphatase and protein-tyrosine phosphatase dephosphorylates PGP to form phosphatidylglycerol (PG). Last, cardiolipin synthase catalyzes the synthesis of cardiolipin by transferring a phosphatidyl group from a second CDP-diacylglycerol to PG. It requires a divalent metal cation cofactor.

References
PMID 3027100, PMID 3755721, PMID 3015943, PMID 1721057, PMID 16682971, PMID 16141072